Cardiolipin Biosynthesis CL(i-14:0/i-13:0/i-24:0/i-21:0) (SMP0062289, PW063241)

Organism: Homo sapiens
Category: Disease

Summary
Cardiolipin (CL) is an important component of the inner mitochondrial membrane where it constitutes about 20% of the total lipid composition. It is essential for the optimal function of numerous enzymes that are involved in mitochondrial energy metabolism. (Wikipedia) Cardiolipin biosynthesis occurs mainly in the mitochondria, but there also exists an alternative synthesis route for CDP-diacylglycerol that takes place in the endoplasmic reticulum. This second route may supplement this pathway. All membrane-localized enzymes are coloured dark green in the image. First, dihydroxyacetone phosphate (or glycerone phosphate) from glycolysis is used by the cytosolic enzyme glycerol-3-phosphate dehydrogenase [NAD(+)] to synthesize sn-glycerol 3-phosphate. Second, the mitochondrial outer membrane enzyme glycerol-3-phosphate acyltransferase esterifies an acyl-group to the sn-1 position of sn-glycerol 3-phosphate to form 1-acyl-sn-glycerol 3-phosphate (lysophosphatidic acid or LPA). Third, the enzyme 1-acyl-sn-glycerol-3-phosphate acyltransferase converts LPA into phosphatidic acid (PA or 1,2-diacyl-sn-glycerol 3-phosphate) by esterifying an acyl-group to the sn-2 position of the glycerol backbone. PA is then transferred to the inner mitochondrial membrane to continue cardiolipin synthesis. Fourth, magnesium-dependent phosphatidate cytidylyltransferase catalyzes the conversion of PA into CDP-diacylglycerol. Fifth, CDP-diacylglycerol--glycerol-3-phosphate 3-phosphatidyltransferase synthesizes phosphatidylglycerophosphate (PGP). Sixth, phosphatidylglycerophosphatase and protein-tyrosine phosphatase dephosphorylates PGP to form phosphatidylglycerol (PG). Last, cardiolipin synthase catalyzes the synthesis of cardiolipin by transferring a phosphatidyl group from a second CDP-diacylglycerol to PG. It requires a divalent metal cation cofactor. Newly synthesized cardiolipins undergo remodeling, a process carried out by the enzyme tafazzin. A mutated tafazzin gene disrupts this post-synthetic remodeling and causes Barth syndrome (BTHS), an X-linked human disease (PMID: 16973164). BTHS patients seem to lack acyl specificity and consequently, many potential cardiolipin species can exist (PMID: 16226238).

Proteins
Phosphatidate cytidylyltransferase 2 (CDS2, O95674); Cardiolipin synthase (CRLS1, Q9UJA2); CDP-diacylglycerol--glycerol-3-phosphate 3-phosphatidyltransferase, mitochondrial (PGS1, Q32NB8); Glycerol-3-phosphate acyltransferase 1, mitochondrial (GPAM, Q9HCL2); Glycerol-3-phosphate dehydrogenase [NAD(+)], cytoplasmic (GPD1, P21695); Phosphatidylglycerophosphatase and protein-tyrosine phosphatase 1 (PTPMT1, Q8WUK0); 1-acyl-sn-glycerol-3-phosphate acyltransferase epsilon (AGPAT5, Q9NUQ2)

Metabolites
CDP-DG(i-14:0/i-13:0); CDP-DG(i-24:0/i-21:0); CL(i-14:0/i-13:0/i-24:0/i-21:0); Coenzyme A; Cytidine monophosphate; Cytidine triphosphate; Dihydroxyacetone phosphate; Glycerol 3-phosphate; Hydrogen Ion; Isotetradecanoyl-CoA; Isotridecanoyl-CoA; LPA(i-14:0/0:0); NAD; NADH; PA(i-14:0/i-13:0); PG(i-14:0/i-13:0); PGP(i-14:0/i-13:0); Phosphate; Pyrophosphate; Water

Reactions
1. NADH + Dihydroxyacetone phosphate + Hydrogen Ion => NAD + Glycerol 3-phosphate; enzyme: Glycerol-3-phosphate dehydrogenase [NAD(+)], cytoplasmic (GPD1)
2. Isotetradecanoyl-CoA + Glycerol 3-phosphate => Coenzyme A + LPA(i-14:0/0:0); enzyme: Glycerol-3-phosphate acyltransferase 1, mitochondrial (GPAM)
3. LPA(i-14:0/0:0) + Isotridecanoyl-CoA => PA(i-14:0/i-13:0) + Coenzyme A; enzyme: 1-acyl-sn-glycerol-3-phosphate acyltransferase epsilon (AGPAT5)
4. PA(i-14:0/i-13:0) + Cytidine triphosphate => CDP-DG(i-14:0/i-13:0) + Pyrophosphate; enzyme: Phosphatidate cytidylyltransferase 2 (CDS2); EC 2.7.7.41
5. CDP-DG(i-14:0/i-13:0) + Glycerol 3-phosphate => Cytidine monophosphate + PGP(i-14:0/i-13:0); enzyme: CDP-diacylglycerol--glycerol-3-phosphate 3-phosphatidyltransferase, mitochondrial (PGS1); EC 2.7.8.5
6. Water + PGP(i-14:0/i-13:0) => PG(i-14:0/i-13:0) + Phosphate; enzyme: Phosphatidylglycerophosphatase and protein-tyrosine phosphatase 1 (PTPMT1)
7. PG(i-14:0/i-13:0) + CDP-DG(i-24:0/i-21:0) => Cytidine monophosphate + CL(i-14:0/i-13:0/i-24:0/i-21:0); enzyme: Cardiolipin synthase (CRLS1)

Linked pathways
Glycolysis via Dihydroxyacetone phosphate

References
PMID 16678169, PMID 21173190, PMID 22409430, PMID 18238778, PMID 16460752, PMID 24549054, PMID 7772607, PMID 14702039, PMID 17974005